One subsystem of AGORA2 Streptococcus pneumoniae GA47522, a genome-scale metabolic model of Streptococcus pneumoniae GA47522, version 2.01: 51 reactions and 20 genes.

- N-Acetyl-beta-D-mannosaminyl-1,4-N-acetyl-D- glucosaminyldiphosphoundecaprenol + 45 CDPglycerol <-> 45 CMP + 45 proton + Prenol-45n teichoic acid in the cytosol. CDP-glycerol polyglycerophosphate glycerophosphotransferase, no gene assigned.
- 45 D-alanine + 45 ATP + Prenol-45n teichoic acid -> 45 AMP + 45 Water + 45 Diphosphate + Prenol-45n teichoic acid-alanine substituted in the cytosol. D-alanine-polyphosphoribitol ligase, encoded by CN63_RS13440 and CN63_RS13455 and CN63_RS13450 and CN63_RS13445.
- Peptidoglycan polymer (n-1 subunits) + Prenol-45n teichoic acid-alanine substituted <-> glycerol teichoic acid (n=45), linked, D-ala substituted + Undecaprenyl phosphate in the cytosol. Teichoic acid D-alanine substituted export, no gene assigned.
- UDP-N-acetyl-alpha-D-glucosamine(2-) + Undecaprenyl phosphate -> UMP + Undecaprenyl diphospho N-acetyl-glucosamine in the cytosol. UDP-N-acetylglucosamine:undecaprenylphosphate N-acetylglucosamine -1-phosphate transferase (EC 2.7.8.33), no gene assigned.
- Water + 30 UDP-N-acetyl-D-galactosamine(2-) + 30 UDPglucose <-> minor teichoic acid (acetylgalactosamine glucose phosphate, n=30) + 30 UDP + 30 UMP in the cytosol. Minor teichoic acid synthesis (n=30), no gene assigned.
- UDP-N-acetylmuramoyl-L-alanyl-gamma-D-glutamyl-L-lysyl-D-alanyl-D-alanine + Undecaprenyl phosphate -> Undecaprenyl-diphospho-N-acetylmuramoyl-L-alanyl-gamma-D-glutamyl-L-lysyl-D-alanyl-D-alanine + UMP in the cytosol. phospho-N-acetylmuramoyl-pentapeptide-transferase (gamma-glutamate) (EC 2.7.8.13), encoded by CN63_RS04690.
- Undecaprenyl-diphospho-N-acetylmuramoyl-L-alanyl-gamma-D-glutamyl-L-lysyl-D-alanyl-D-alanine + UDP-N-acetyl-alpha-D-glucosamine(2-) -> proton + Undecaprenyl-diphospho-N-acetylmuramoyl-(N-acetylglucosamine)-L-alanyl-gamma-D-glutamyl-L-lysyl-D-alanyl-D-alanine + UDP in the cytosol. UDP-N-acetylglucosamine-N-acetylmuramyl-(pentapeptide)pyrophosphoryl-undecaprenol N-acetylglucosamine transferase (EC 2.4.1.227), encoded by CN63_RS08800.
- ATP + Ammonium + Undecaprenyl-diphospho-N-acetylmuramoyl-(N-acetylglucosamine)-L-alanyl-gamma-D-glutamyl-L-lysyl-D-alanyl-D-alanine -> ADP + proton + hydrogenphosphate + Undecaprenyl-diphospho-N-acetylmuramoyl-(N-acetylglucosamine)-L-alanyl-D-isoglutaminyl-L-lysyl-D-alanyl-D-alanine in the cytosol. glutamine synthetase (uaaGgla) (EC 6.3.1.2), encoded by CN63_RS05390.
- Undecaprenyl phosphate + UDP-N-acetylmuramoyl-L-alanyl-D-glutamyl-meso-2,6-diaminopimeloyl-D-alanyl-D-alanine -> Undecaprenyl-diphospho-N-acetylmuramoyl-L-alanyl-D-glutamyl-meso-2,6-diaminopimeloyl-D-alanyl-D-alanine + UMP in the cytosol. phospho-N-acetylmuramoyl-pentapeptide-transferase (meso-2,6-diaminopimelate) (EC 2.7.8.13), encoded by CN63_RS04690.
- UDP-N-acetyl-alpha-D-glucosamine(2-) + Undecaprenyl-diphospho-N-acetylmuramoyl-L-alanyl-D-glutamyl-meso-2,6-diaminopimeloyl-D-alanyl-D-alanine -> proton + Undecaprenyl-diphospho-N-acetylmuramoyl-(N-acetylglucosamine)-L-ala-D-glu-meso-2,6-diaminopimeloyl-D-ala-D-ala + UDP in the cytosol. UDP-N-acetylglucosamine-N-acetylmuramyl-(pentapeptide)pyrophosphoryl-undecaprenol N-acetylglucosamine transferase (EC 2.4.1.227), encoded by CN63_RS08800.
- ATP + Ammonium + Undecaprenyl-diphospho-N-acetylmuramoyl-(N-acetylglucosamine)-L-ala-D-glu-meso-2,6-diaminopimeloyl-D-ala-D-ala -> ADP + proton + hydrogenphosphate + Undecaprenyl-diphospho-N-acetylmuramoyl-(N-acetylglucosamine)-L-alanyl-D-glutaminyl-meso-2,6-diaminopimeloyl-D-alanyl-D-alanine in the cytosol. glutamine synthetase (uaagmda) (EC 6.3.1.2), encoded by CN63_RS05390.
- Peptidoglycan polymer (n-1 subunits) + proton + Undecaprenyl-diphospho-N-acetylmuramoyl-(N-acetylglucosamine)-L-ala-D-glu-meso-2,6-diaminopimeloyl-D-ala-D-ala -> Peptidoglycan polymer (n subunits) + Carbon dioxide + Undecaprenyl diphosphate in the cytosol. Peptidoglycan subunit synthesis, encoded by CN63_RS04820 or CN63_RS13070 or CN63_RS12535.
- Water + Undecaprenyl diphosphate -> proton + hydrogenphosphate + Undecaprenyl phosphate in the cytosol. undecaprenyl-diphosphatase (EC 3.6.1.27), encoded by CN63_RS05250.
- Peptidoglycan polymer (n-1 subunits) + Prenol-45n teichoic acid-glucose substituted <-> glycerol teichoic acid (n=45), linked, glucose substituted + Undecaprenyl phosphate in the cytosol. Teichoic acid glucose substituted export, no gene assigned.
- Peptidoglycan polymer (n-1 subunits) + Prenol-45n teichoic acid <-> glycerol teichoic acid (n=45), linked, unsubstituted + Undecaprenyl phosphate in the cytosol. Teichoic acid unsubstituted export, no gene assigned.
- Prenol-45n teichoic acid + 45 UDPglucose <-> 45 proton + Prenol-45n teichoic acid-glucose substituted + 45 UDP in the cytosol. Polyglycerol-phosphate alpha-glucosyltransferase, no gene assigned.
- Acetyl-CoA + D-Glucosamine 1-phosphate -> N-Acetyl-D-glucosamine 1-phosphate + Coenzyme A + proton in the cytosol. glucosamine-1-phosphate N-acetyltransferase (EC 2.3.1.157), encoded by 760840.3.716_5_4.peg.
- ATP + Ammonium + Undecaprenyl-diphospho-N-acetylmuramoyl-(N-acetylglucosamine)-L-alanyl-D-glutamyl-L-lysyl-D-alanyl-D-alanine -> ADP + proton + hydrogenphosphate + Undecaprenyl-diphospho-N-acetylmuramoyl-(N-acetylglucosamine)-L-alanyl-D-glutaminyl-L-lysyl-D-alanyl-D-alanine in the cytosol. glutamine synthetase (uaaAgld) (EC 6.3.1.2), encoded by CN63_RS05390.
- Glycerol 3-phosphate + fa6coa,Iso-C16:0 CoA Isohexadecanoyl-CoA <-> 1-hexadecanoyl-sn-glycerol 3-phosphate + Coenzyme A in the cytosol. Hexadecanoyl(palmitoyl)-glycerol-3-phosphate O-acyltransferase, encoded by CN63_RS05945 and CN63_RS03400.
- 1,2-Diisoheptadecanoyl-sn-glycerol + UDPglucose <-> proton + Monoglucosyl-1,2 diisoheptadecanoylglycerol + UDP in the cytosol. isoheptadecanoyl-UDP-glucosyltransferase (monoglucosyl), no gene assigned.
- Monoglucosyl-1,2 diisoheptadecanoylglycerol + UDPglucose <-> Diglucosyl-1,2 diisoheptadecanoylglycerol + proton + UDP in the cytosol. isoheptadecanoyl-UDP-glucosyltransferase (diglucosyl), no gene assigned.
- 24 CDPglycerol + Diglucosyl-1,2 diisoheptadecanoylglycerol <-> 24 CMP + 24 proton + Isoheptadecanoyllipoteichoic acid (n=24), linked, unsubstituted in the cytosol. isoheptadecanoyl-lipoteichoic acid synthesis (n=24), linked, unsubstituted (EC 2.7.8.12), no gene assigned.
- Isoheptadecanoyllipoteichoic acid (n=24), linked, unsubstituted + 24 UDPglucose <-> 24 proton + Isoheptadecanoyllipoteichoic acid (n=24), linked, glucose substituted + 24 UDP in the cytosol. Isoheptadecanoyl-lipoteichoic acid synthesis n=24 linked glucose substituted, no gene assigned.
- 24 D-alanine + 24 ATP + Isoheptadecanoyllipoteichoic acid (n=24), linked, unsubstituted -> 24 AMP + 24 Water + Isoheptadecanoyllipoteichoic acid (n=24), linked, D-alanine substituted + 24 Diphosphate in the cytosol. Isoheptadecanoyl-lipoteichoic acid synthesis n=24 unlinked D-alanine substituted, encoded by CN63_RS13440.
- Isoheptadecanoyllipoteichoic acid (n=24), linked, unsubstituted + 24 UDP-N-acetyl-alpha-D-glucosamine(2-) <-> 24 proton + Isoheptadecanoyllipoteichoic acid (n=24), linked, N-acetyl-D-glucosamine + 24 UDP in the cytosol. isoheptadecanoyl-lipoteichoic acid synthesis (n=24), linked, N-acetylglucosamine substituted (EC 2.7.8.-), no gene assigned.
- D-Glucosamine 1-phosphate <-> D-Glucosamine 6-phosphate in the cytosol. phosphoglucosamine mutase (EC 5.4.2.10), encoded by 760840.3.1479_3.peg.
- Glycerol 3-phosphate + Stearoyl-CoA (n-C18:0CoA) -> 1-octadecanoyl-sn-glycerol 3-phosphate + Coenzyme A in the cytosol. Stearoyl-glycerol-3-phosphate O-acyltransferase, encoded by CN63_RS03400 and CN63_RS05945.
- 1,2-Diacyl-sn-glycerol (dioctadecanoyl, n-C18:0) + UDPglucose -> proton + Monoglucosyl-1,2 distearoylglycerol + UDP in the cytosol. Stearoyl-UDP-glucosyltransferase monoglucosyl, no gene assigned.
- Monoglucosyl-1,2 distearoylglycerol + UDPglucose -> Diglucosyl-1,2 distearoylglycerol + proton + UDP in the cytosol. Stearoyl-UDP-glucosyltransferase diglucosyl, no gene assigned.
- 24 CDPglycerol + Diglucosyl-1,2 distearoylglycerol <-> 24 CMP + 24 proton + Stearoyllipoteichoic acid (n=24), linked, unsubstituted in the cytosol. stearoyl-lipoteichoic acid synthesis (n=24), linked, unsubstituted (EC 2.7.8.12), no gene assigned.
- Stearoyllipoteichoic acid (n=24), linked, unsubstituted + 24 UDPglucose <-> 24 proton + Stearoyllipoteichoic acid (n=24), linked, glucose substituted + 24 UDP in the cytosol. Stearoyl-lipoteichoic acsd synthesis n=24 linked glucose substituted, no gene assigned.
- 24 D-alanine + 24 ATP + Stearoyllipoteichoic acid (n=24), linked, unsubstituted -> 24 AMP + 24 Water + 24 Diphosphate + Stearoyllipoteichoic acid (n=24), linked, D-alanine substituted in the cytosol. Stearoyl-lipoteichoic acid synthesis n=24 unlinked D-alanine substituted, encoded by CN63_RS13440.
- Stearoyllipoteichoic acid (n=24), linked, unsubstituted + 24 UDP-N-acetyl-alpha-D-glucosamine(2-) <-> 24 proton + Stearoyllipoteichoic acid (n=24), linked, N-acetyl-D-glucosamine + 24 UDP in the cytosol. stearoyl-lipoteichoic acid synthesis (n=24), linked, N-acetylglucosamine substituted (EC 2.7.8.-), no gene assigned.
- Glycerol 3-phosphate + Tetradecanoyl-CoA (n-C14:0CoA) <-> 1-tetradecanoyl-sn-glycerol 3-phosphate + Coenzyme A in the cytosol. Tetradecanoyl-CoA(myristoyl)-glycerol-3-phosphate O-acyltransferase, encoded by CN63_RS05945 and CN63_RS03400.
- 24 CDPglycerol + Diglucosyl-1,2 dianteisoheptadecanoylglycerol <-> Anteisoheptadecanoyllipoteichoic acid (n=24), linked, unsubstituted + 24 CMP + 24 proton in the cytosol. anteisoheptadecanoyl-lipoteichoic acid synthesis (n=24), linked, unsubstituted (EC 2.7.8.12), no gene assigned.
- Anteisoheptadecanoyllipoteichoic acid (n=24), linked, unsubstituted + 24 UDPglucose <-> Anteisoheptadecanoyllipoteichoic acid (n=24), linked, glucose substituted + 24 proton + 24 UDP in the cytosol. Anteisoheptadecanoyl-lipoteichoic acid synthesis n=24 linked glucose substituted, no gene assigned.
- Anteisoheptadecanoyllipoteichoic acid (n=24), linked, unsubstituted + 24 D-alanine + 24 ATP -> Anteisoheptadecanoyllipoteichoic acid (n=24), linked, D-alanine substituted + 24 AMP + 24 Water + 24 Diphosphate in the cytosol. Anteisoheptadecanoyl-lipoteichoic acid synthesis n=24 unlinked D-alanine substituted, encoded by CN63_RS13440.
- Anteisoheptadecanoyllipoteichoic acid (n=24), linked, unsubstituted + 24 UDP-N-acetyl-alpha-D-glucosamine(2-) <-> Anteisoheptadecanoyllipoteichoic acid (n=24), linked, N-acetyl-D-glucosamine + 24 proton + 24 UDP in the cytosol. anteisoheptadecanoyl-lipoteichoic acid synthesis (n=24), linked, N-acetylglucosamine substituted (EC 2.7.8.-), no gene assigned.
- 24 D-alanine + 24 ATP + Myristoyllipoteichoic acid (n=24), linked, unsubstituted -> 24 AMP + 24 Water + Myristoyllipoteichoic acid (n=24), linked, D-alanine substituted + 24 Diphosphate in the cytosol. Myristoyl-lipoteichoic acid synthesis n=24 unlinked D-alanine substituted, encoded by CN63_RS13440.
- 24 D-alanine + 24 ATP + Palmitoyllipoteichoic acid (n=24), linked, unsubstituted -> 24 AMP + 24 Water + Palmitoyllipoteichoic acid (n=24), linked, D-alanine substituted + 24 Diphosphate in the cytosol. Palmitoyl-lipoteichoic acid synthesis n=24 unlinked D-alanine substituted, encoded by CN63_RS13440.
- Anteisopentadecanoyllipoteichoic acid (n=24), linked, unsubstituted + 24 D-alanine + 24 ATP -> Anteisopentadecanoyllipoteichoic acid (n=24), linked, D-alanine substituted + 24 AMP + 24 Water + 24 Diphosphate in the cytosol. Anteisopentadecanoyl-lipoteichoic acid synthesis n=24 unlinked D-alanine substituted, encoded by CN63_RS13440.
- 24 D-alanine + 24 ATP + Isotetradecanoyllipoteichoic acid (n=24), linked, unsubstituted -> 24 AMP + 24 Water + Isotetradecanoyllipoteichoic acid (n=24), linked, D-alanine substituted + 24 Diphosphate in the cytosol. Isotetradecanoyl-lipoteichoic acid synthesis n=24 unlinked D-alanine substituted, encoded by CN63_RS13440.
- 24 D-alanine + 24 ATP + Isopentadecanoyllipoteichoic acid (n=24), linked, unsubstituted -> 24 AMP + 24 Water + Isopentadecanoyllipoteichoic acid (n=24), linked, D-alanine substituted + 24 Diphosphate in the cytosol. Isopentadecanoyl-lipoteichoic acid synthesis n=24 unlinked D-alanine substituted, encoded by CN63_RS13440.
- 24 D-alanine + 24 ATP + Isohexadecanoyllipoteichoic acid (n=24), linked, unsubstituted -> 24 AMP + 24 Water + Isohexadecanoyllipoteichoic acid (n=24), linked, D-alanine substituted + 24 Diphosphate in the cytosol. Isohexadecanoyl-lipoteichoic acid synthesis n=24 unlinked D-alanine substituted, encoded by CN63_RS13440.
- proton + Nicotinamide adenine dinucleotide phosphate - reduced + UDP-N-acetyl-3-O-(1-carboxyvinyl)-D-glucosamine -> Nicotinamide adenine dinucleotide phosphate + UDP-N-acetylmuramate in the cytosol. UDP-N-acetylenolpyruvoylglucosamine reductase (EC 1.1.1.158), encoded by CN63_RS09390.
- L-alanine + ATP + UDP-N-acetylmuramate -> ADP + proton + hydrogenphosphate + UDP-N-acetylmuramoyl-L-alanine in the cytosol. UDP-N-acetylmuramoyl-L-alanine synthetase (EC 6.3.2.8), encoded by CN63_RS10010.
- ATP + D-Glutamate + UDP-N-acetylmuramoyl-L-alanine -> ADP + proton + hydrogenphosphate + UDP-N-acetylmuramoyl-L-alanyl-D-glutamate in the cytosol. UDP-N-acetylmuramoyl-L-alanyl-D-glutamate synthetase (EC 6.3.2.9), encoded by CN63_RS08795.
- meso-2,6-Diaminoheptanedioate + ATP + UDP-N-acetylmuramoyl-L-alanyl-D-glutamate -> ADP + proton + hydrogenphosphate + UDP-N-acetylmuramoyl-L-alanyl-D-gamma-glutamyl-meso-2,6-diaminopimelate in the cytosol. UDP-N-acetylmuramoyl-L-alanyl-D-glutamyl-meso-2,6-diaminopimelate synthetase (EC 6.3.2.13), no gene assigned.
- D-Alanyl-D-alanine + ATP + UDP-N-acetylmuramoyl-L-alanyl-D-gamma-glutamyl-meso-2,6-diaminopimelate -> ADP + proton + hydrogenphosphate + UDP-N-acetylmuramoyl-L-alanyl-D-glutamyl-meso-2,6-diaminopimeloyl-D-alanyl-D-alanine in the cytosol. UDP-N-acetylmuramoyl-L-alanyl-D-glutamyl-meso-2,6-diaminopimeloyl-D-alanyl-D-alanine synthetase (EC 6.3.2.15), no gene assigned.
- Farnesyl diphosphate + 8 Isopentenyl diphosphate -> 8 Diphosphate + Undecaprenyl diphosphate in the cytosol. Undecaprenyl diphosphate synthase (EC 2.5.1.31), encoded by CN63_RS04415.
- 2-Octaprenyl-6-methoxy-1,4-benzoquinone + S-Adenosyl-L-methionine -> 2-Octaprenyl-3-methyl-6-methoxy-1,4-benzoquinone + S-Adenosyl-L-homocysteine + proton in the cytosol. URFGTT (EC 2.1.1.-), encoded by 760840.3.1497_13.peg.

Subsystem: Cell wall biosynthesis